One subsystem of SRR9275364.asm1 (Gibbons-Lab/2021_microbiome_course_data), a genome-scale metabolic model of an organism or community that the file does not name: 4 reactions and 4 genes.
The model file names no subsystems; reactions are grouped by the subsystem or pathway that their identifiers have in BiGG, VMH, KEGG or MetaCyc, so a group may be only a fragment of its pathway.

1. Malic enzyme (NADP), EC 1.1.1.40
   L-Malate + NADP+ → CO2 + NADPH + Pyruvate  (cytosol)
   Genes: k141_53_74
   Rhea 18253, 18254; KEGG R00216; MetaNetX MNXR101443

2. Inorganic diphosphatase, EC 3.6.1.1
   H2O + Diphosphate → H+ + 2 Phosphate  (cytosol)
   Genes: k141_53_33 or k141_60_62
   Rhea 24576, 24577; KEGG R00004; MetaNetX MNXR100808

3. Inorganic triphosphatase, EC 3.6.1.25
   H2O + Inorganic triphosphate → H+ + Phosphate + Diphosphate  (cytosol)
   Genes: k141_53_33
   Rhea 14157, 14158; KEGG R00138; MetaNetX MNXR103069

4. Phosphoenolpyruvate carboxylase, EC 4.1.1.31
   CO2 + H2O + Phosphoenolpyruvate → H+ + Oxaloacetate + Phosphate  (cytosol)
   Genes: k141_0_33
   Rhea 23072, 23073; KEGG R00345; MetaNetX MNXR103096

Genes: k141_53_74, k141_53_33, k141_60_62, k141_0_33

Subsystem: Anaplerotic Reactions